Carotenoid biosynthesis in an organism or community that the file does not name
Subsystem of iCZ946 (ecunha1996/model_analysis), a genome-scale metabolic model of an organism or community that the file does not name. It holds 27 reactions and 13 genes.

- alpha-Carotene + H+ + NADPH + O2 -> H2O + NADP+ + Zeinoxanthin in the thylakoid. alpha-carotene hydroxylase (zeinoxanthin forming) (EC 1.14.13.-), encoded by maker_Scaffold_1824-augustus-gene-0.9.
- H+ + NADPH + O2 + Zeinoxanthin -> H2O + Lutein + NADP+ in the thylakoid. zeinoxanthin hydroxylase (EC 1.14.99.45), encoded by (augustus_masked_Scaffold_777-abinit-gene-0.7) or (maker_Scaffold_648-augustus-gene-0.90) or (maker_Scaffold_67-augustus-gene-0.72).
- H+ + Lutein + NADPH + O2 <-> H2O + Loroxanthin + NADP+ in the thylakoid. lutein hydroxylase, no gene assigned.
- alpha-Carotene + H+ + NADPH + O2 -> alpha-Cryptoxanthin + H2O + NADP+ in the thylakoid. alpha-carotene hydroxylase (alpha-cryptoxanthin forming) (EC 1.14.99), encoded by (augustus_masked_Scaffold_777-abinit-gene-0.7) or (maker_Scaffold_648-augustus-gene-0.90) or (maker_Scaffold_67-augustus-gene-0.72).
- alpha-Cryptoxanthin + H+ + NADPH + O2 -> H2O + Lutein + NADP+ in the thylakoid. cryptoxanthin hydroxylase (EC 1.14.99.45), encoded by maker_Scaffold_1824-augustus-gene-0.9.
- gamma-Carotene <-> beta-Carotene in the thylakoid. lycopene cyclase (beta-carotene producing) (EC 1.14.-.-), encoded by maker_Scaffold_308-augustus-gene-0.94.
- beta-Carotene + H+ + NADPH + O2 <-> beta-Cryptoxanthin + H2O + NADP+ in the thylakoid. beta-carotene hydroxylase (EC 1.14.13.-), encoded by maker_Scaffold_1824-augustus-gene-0.9.
- beta-Cryptoxanthin + H+ + NADPH + O2 <-> H2O + NADP+ + Zeaxanthin in the thylakoid. beta-Cryptoxanthin hydroxylase (EC 1.14.13.-), encoded by maker_Scaffold_1824-augustus-gene-0.9.
- Antheraxanthin + Ascorbate <-> Dehydroascorbate + H2O + Zeaxanthin in the thylakoid. antheraxanthin:ascorbate oxidoreductase (EC 1.10.99.3), encoded by genemark_Scaffold_608-abinit-gene-0.22.
- Ascorbate + Violaxanthin <-> Antheraxanthin + Dehydroascorbate + H2O in the thylakoid. violaxanthin:ascorbate oxidoreductase (EC 1.10.99.3), encoded by genemark_Scaffold_608-abinit-gene-0.22.
- Antheraxanthin + H+ + NADPH + O2 -> H2O + NADP+ + Violaxanthin in the thylakoid. antheraxanthin,NADH:oxygen oxidoreductase (EC 1.14.13.90), encoded by maker_Scaffold_198-snap-gene-0.165.
- Violaxanthin <-> Neoxanthin in the thylakoid. neoxanthin synthase (EC 5.3.99.9), encoded by (maker_Scaffold_308-augustus-gene-0.94) or (maker_Scaffold_143-augustus-gene-0.218).
- H+ + NADPH + O2 + Zeaxanthin -> Antheraxanthin + H2O + NADP+ in the thylakoid. zeaxanthin,NADH:oxygen oxidoreductase (EC 1.14.13.90), encoded by maker_Scaffold_198-snap-gene-0.165.
- beta-Carotene + O2 <-> Echinenone + H2O in the thylakoid. beta-carotene ketolase, encoded by maker_Scaffold_1065-augustus-gene-0.34.
- 2 Geranylgeranyl diphosphate -> 2 H+ + Phytoene + 2 Diphosphate in the chloroplast. phytoene synthase (EC 2.5.1.32), encoded by maker_Scaffold_13-augustus-gene-0.157.
- Phytoene + oxidized plastoquinone <-> Phytofluene + reduced plastoquinone in the chloroplast. phytoene desaturase (1) (EC 1.14.99.-), encoded by maker_Scaffold_134-augustus-gene-0.159.
- Phytofluene + oxidized plastoquinone <-> reduced plastoquinone + zeta-Carotene in the chloroplast. phytoene desaturase (2) (EC 1.14.99.-), encoded by maker_Scaffold_134-augustus-gene-0.159.
- Neurosporene + O2 + reduced plastoquinone <-> 2 H2O + Lycopene + oxidized plastoquinone in the chloroplast. Neurosporene oxidoreductase (EC 1.14.99.30), encoded by maker_Scaffold_134-augustus-gene-0.159.
- Lycopene <-> delta-Carotene in the chloroplast. lycopene cyclase (delta-carotene producing) (EC 1.14.-.-), encoded by maker_Scaffold_143-augustus-gene-0.218.
- delta-Carotene <-> alpha-Carotene in the chloroplast. lycopene cyclase (alpha-carotene producing) (EC 1.14.-.-), encoded by maker_Scaffold_308-augustus-gene-0.94.
- delta-Carotene <-> epsilon-Carotene in the chloroplast. lycopene cyclase (epsilon-carotene producing) (EC 1.14.-.-), encoded by maker_Scaffold_143-augustus-gene-0.218.
- Lycopene <-> gamma-Carotene in the chloroplast. lycopene cyclase (gamma-carotene producing) (EC 1.14.-.-), encoded by maker_Scaffold_308-augustus-gene-0.94.
- O2 + reduced plastoquinone + zeta-Carotene <-> 2 H2O + Neurosporene + oxidized plastoquinone in the chloroplast. zeta-carotene desaturase (EC 1.14.99.30), encoded by maker_Scaffold_134-augustus-gene-0.159.
- Violaxanthin -> 9-cis-violaxanthin in the cytoplasm. 9-cis-violaxanthin synthesis, no gene assigned.
- O2 + 9-cis-violaxanthin -> Xanthoxin + C25-Epoxy-apo-aldehyde in the cytoplasm. 9-cis-violaxanthin dioxygenase (EC 1.13.11.51), encoded by maker_Scaffold_64-snap-gene-0.292.
- NAD+ + Xanthoxin -> H+ + NADH + Abscisic aldehyde in the cytoplasm. xanthoxin dehydrogenase (EC 1.1.1.288), encoded by genemark_Scaffold_1863-abinit-gene-0.6.
- H2O + O2 + Abscisic aldehyde -> H+ + Hydrogen peroxide + Abscisate in the cytoplasm. abscisic-aldehyde oxidase (EC 1.2.3.14), no gene assigned.

Genes: genemark_Scaffold_608-abinit-gene-0.22, maker_Scaffold_198-snap-gene-0.165, maker_Scaffold_1824-augustus-gene-0.9, maker_Scaffold_1065-augustus-gene-0.34, augustus_masked_Scaffold_777-abinit-gene-0.7, maker_Scaffold_648-augustus-gene-0.90, maker_Scaffold_67-augustus-gene-0.72, maker_Scaffold_308-augustus-gene-0.94, maker_Scaffold_143-augustus-gene-0.218, maker_Scaffold_134-augustus-gene-0.159, maker_Scaffold_13-augustus-gene-0.157, maker_Scaffold_64-snap-gene-0.292, genemark_Scaffold_1863-abinit-gene-0.6